# Phosphotransferase system (PTS) - Yersinia pestis D106004
KEGG pathway ypd02060
Organism: Yersinia pestis D106004 (Prokaryotes > Bacteria > Enterobacteria > Yersinia)
The steps and any description are KEGG's general ones. This genome's genes are matched to them by orthology.
Class: Environmental Information Processing > Membrane transport

The phosphoenolpyruvate (PEP)-dependent phosphotransferase system (PTS) is a major mechanism used by bacteria for uptake of carbohydrates, particularly hexoses, hexitols, and disaccharides, where the source of energy is from PEP. The PTS consists of two general components, enzyme I (EI) and histidine phosphocarrier protein (HPr), and of membrane-bound sugar specific permeases (enzymes II). Each enzyme II (EII) complex consists of one or two hydrophobic integral membrane domains (domains C and D) and two hydrophilic domains (domains A and B). EII complexes may exist as distinct proteins or as a single multidomain protein. The PTS catalyzes the uptake of carbohydrates and their conversion into their respective phosphoesters during transport. There are four successive phosphoryl transfers in the PTS. Initial autophosphorylation of EI, using PEP as a substrate, is followed by transfer of the phosphoryl group from EI to HPr. EIIA catalyzes the self-phosphoryl transfer from HPr after which the phosphoryl group is transferred to histidine or cysteine residues of EIIB. The sugar is transported through the membrane-bound EIIC and is phosphorylated by the appropriate sugar-specific EIIB.

Interactions and regulation (reference wiring, genes placed by orthology)
ptsI activates fruB by phosphorylation.
fruB activates fruA by phosphorylation.
D-Glucose is linked to the complex of crr + ptsG (relation type not given).
The complex of crr + ptsG is linked to D-Glucose 6-phosphate (relation type not given).
D-Mannose is linked to the complex of YPD4_1554 [manZ] + YPD4_1555 [manY] + manX (relation type not given).
The complex of YPD4_1554 [manZ] + YPD4_1555 [manY] + manX is linked to D-Mannose 6-phosphate (relation type not given).
fruK is linked to beta-D-Fructose 1,6-bisphosphate (relation type not given).
Maltose/D-Glucose is linked to crr (relation type not given).
crr is linked to Maltose 6'-phosphate/D-Glucose 6-phosphate (relation type not given).
Arbutin/Salicin/Cellobiose is linked to crr (relation type not given).
crr is linked to Arbutin 6-phosphate/Salicin 6-phosphate/6-Phospho-beta-D-glucosyl-(1,4)-D-glucose (relation type not given).
N-Acetyl-D-galactosamine is linked to the complex of YPD4_0836 [agaV] + YPD4_0834 [agaE] + YPD4_0835 [agaW] + YPD4_0833 [agaF] (relation type not given).
The complex of YPD4_0836 [agaV] + YPD4_0834 [agaE] + YPD4_0835 [agaW] + YPD4_0833 [agaF] is linked to N-Acetyl-D-galactosamine 6-phosphate (relation type not given).
D-Galactosamine is linked to YPD4_0833 [agaF] (relation type not given).
YPD4_0833 [agaF] is linked to D-Galactosamine 6-phosphate (relation type not given).
Nitrogen is linked to ptsN (relation type not given).
alpha,alpha-Trehalose is linked to the complex of treB + crr (relation type not given).
The complex of treB + crr is linked to alpha,alpha'-Trehalose 6-phosphate (relation type not given).
N-Acetylmuramate is linked to crr (relation type not given).
crr is linked to N-Acetylmuramic acid 6-phosphate (relation type not given).
Ascorbate is linked to the complex of ulaA + YPD4_2445 [ulaC] (relation type not given).
The complex of ulaA + YPD4_2445 [ulaC] is linked to L-Ascorbate 6-phosphate (relation type not given).
Cellobiose/Chitobiose is linked to the complex of celB + celA + celC (relation type not given).
The complex of celB + celA + celC is linked to N,N'-Diacetylchitobiose 6'-phosphate/6-Phospho-beta-D-glucosyl-(1,4)-D-glucose (relation type not given).

Genes
ptsI (YPD4_2623): PTS system, enzyme I component [K08483; EC 2.7.3.9]
crr (YPD4_2624): glucose-specific PTS system enzyme IIA component [K02777; EC 2.7.1.-]
ptsG (YPD4_2122): PTS system, glucose-specific IIBC component [K02779; EC 2.7.1.199]
treB (YPD4_3168): PTS system, trehalose-specific IIBC component [K02819; EC 2.7.1.201]
celC (YPD4_2348): PTS system, cellobiose-specific IIA component [K02759; EC 2.7.1.196, 2.7.1.205]
celA (YPD4_2350): PTS system, cellobiose-specific IIB component [K02760; EC 2.7.1.196, 2.7.1.205]
celB (YPD4_2349): PTS system, cellobiose-specific IIC component [K02761]
manX (YPD4_1556): PTS system, mannose-specific IIAB component [K02794; EC 2.7.1.191]
YPD4_1555: PTS system, mannose-specific IIC component [K02795]
YPD4_1554: PTS system, mannose-specific IID component [K02796]
YPD4_0833: hypothetical protein [K02744; EC 2.7.1.-]
YPD4_0836: PTS transport protein [K02745; EC 2.7.1.-]
YPD4_0835: putative PTS permease protein [K02746]
YPD4_0834: PTS permease protein [K02747]
YPD4_2445: phosphotransferase enzyme II, A component [K02821; EC 2.7.1.194]
ulaA (YPD4_2508): ascorbate-specific PTS system enzyme IIC [K03475]
fruB (YPD4_1147): hypothetical protein [K11183; EC 2.7.1.202]
fruA (YPD4_1149): PTS system, fructose-specific IIBC component [K02770; EC 2.7.1.202]
fruK (YPD4_1148): 1-phosphofructokinase [K00882; EC 2.7.1.56]
YPD4_0875: phosphoenolpyruvate-protein phosphotransferase [K08484; EC 2.7.3.9]
ptsN (YPD4_3175): phosphotransferase system enzyme IIA [K02806; EC 2.7.1.-]
